Cardiolipin Biosynthesis CL(i-12:0/i-14:0/i-22:0/18:2(9Z,11Z)) (SMP0051997, PW052905)

Organism: Homo sapiens
Category: Disease

Reactions and transport
1. NADH + Dihydroxyacetone phosphate + Hydrogen Ion => NAD + Glycerol 3-phosphate; enzyme: Glycerol-3-phosphate dehydrogenase [NAD(+)], cytoplasmic (GPD1)
2. Isododecanoyl-CoA + Glycerol 3-phosphate => Coenzyme A + LPA(i-12:0/0:0); enzyme: Glycerol-3-phosphate acyltransferase 1, mitochondrial (GPAM)
3. LPA(i-12:0/0:0) + Isotetradecanoyl-CoA => Coenzyme A + PA(i-12:0/i-14:0); enzyme: 1-acyl-sn-glycerol-3-phosphate acyltransferase epsilon (AGPAT5)
4. PA(i-12:0/i-14:0) + Cytidine triphosphate => Pyrophosphate + CDP-DG(i-12:0/i-14:0); enzyme: Phosphatidate cytidylyltransferase 2 (CDS2); EC 2.7.7.41
5. Glycerol 3-phosphate + CDP-DG(i-12:0/i-14:0) => Cytidine monophosphate + PGP(i-12:0/i-14:0); enzyme: CDP-diacylglycerol--glycerol-3-phosphate 3-phosphatidyltransferase, mitochondrial (PGS1); EC 2.7.8.5
6. PGP(i-12:0/i-14:0) + Water => PG(i-12:0/i-14:0) + Phosphate; enzyme: Phosphatidylglycerophosphatase and protein-tyrosine phosphatase 1 (PTPMT1)
7. CDP-DG(i-22:0/18:2(9Z,11Z)) + PG(i-12:0/i-14:0) => Cytidine monophosphate + CL(i-12:0/i-14:0/i-22:0/18:2(9Z,11Z)); enzyme: Cardiolipin synthase (CRLS1)

Linked pathways
Glycolysis via Dihydroxyacetone phosphate

Proteins
Phosphatidate cytidylyltransferase 2 (CDS2, O95674); Cardiolipin synthase (CRLS1, Q9UJA2); CDP-diacylglycerol--glycerol-3-phosphate 3-phosphatidyltransferase, mitochondrial (PGS1, Q32NB8); Glycerol-3-phosphate acyltransferase 1, mitochondrial (GPAM, Q9HCL2); Glycerol-3-phosphate dehydrogenase [NAD(+)], cytoplasmic (GPD1, P21695); Phosphatidylglycerophosphatase and protein-tyrosine phosphatase 1 (PTPMT1, Q8WUK0); 1-acyl-sn-glycerol-3-phosphate acyltransferase epsilon (AGPAT5, Q9NUQ2)

Metabolites
CDP-DG(i-12:0/i-14:0); CDP-DG(i-22:0/18:2(9Z,11Z)); CL(i-12:0/i-14:0/i-22:0/18:2(9Z,11Z)); Coenzyme A; Cytidine monophosphate; Cytidine triphosphate; Dihydroxyacetone phosphate; Glycerol 3-phosphate; Hydrogen Ion; Isododecanoyl-CoA; Isotetradecanoyl-CoA; LPA(i-12:0/0:0); NAD; NADH; PA(i-12:0/i-14:0); PG(i-12:0/i-14:0); PGP(i-12:0/i-14:0); Phosphate; Pyrophosphate; Water

Description
Cardiolipin (CL) is an important component of the inner mitochondrial membrane where it constitutes about 20% of the total lipid composition. It is essential for the optimal function of numerous enzymes that are involved in mitochondrial energy metabolism. (Wikipedia) Cardiolipin biosynthesis occurs mainly in the mitochondria, but there also exists an alternative synthesis route for CDP-diacylglycerol that takes place in the endoplasmic reticulum. This second route may supplement this pathway. All membrane-localized enzymes are coloured dark green in the image. First, dihydroxyacetone phosphate (or glycerone phosphate) from glycolysis is used by the cytosolic enzyme glycerol-3-phosphate dehydrogenase [NAD(+)] to synthesize sn-glycerol 3-phosphate. Second, the mitochondrial outer membrane enzyme glycerol-3-phosphate acyltransferase esterifies an acyl-group to the sn-1 position of sn-glycerol 3-phosphate to form 1-acyl-sn-glycerol 3-phosphate (lysophosphatidic acid or LPA). Third, the enzyme 1-acyl-sn-glycerol-3-phosphate acyltransferase converts LPA into phosphatidic acid (PA or 1,2-diacyl-sn-glycerol 3-phosphate) by esterifying an acyl-group to the sn-2 position of the glycerol backbone. PA is then transferred to the inner mitochondrial membrane to continue cardiolipin synthesis. Fourth, magnesium-dependent phosphatidate cytidylyltransferase catalyzes the conversion of PA into CDP-diacylglycerol. Fifth, CDP-diacylglycerol--glycerol-3-phosphate 3-phosphatidyltransferase synthesizes phosphatidylglycerophosphate (PGP). Sixth, phosphatidylglycerophosphatase and protein-tyrosine phosphatase dephosphorylates PGP to form phosphatidylglycerol (PG). Last, cardiolipin synthase catalyzes the synthesis of cardiolipin by transferring a phosphatidyl group from a second CDP-diacylglycerol to PG. It requires a divalent metal cation cofactor. Newly synthesized cardiolipins undergo remodeling, a process carried out by the enzyme tafazzin. A mutated tafazzin gene disrupts this post-synthetic remodeling and causes Barth syndrome (BTHS), an X-linked human disease (PMID: 16973164). BTHS patients seem to lack acyl specificity and consequently, many potential cardiolipin species can exist (PMID: 16226238).

References
PMID 16678169, PMID 21173190, PMID 22409430, PMID 18238778, PMID 16460752, PMID 24549054, PMID 7772607, PMID 14702039, PMID 17974005